Path2Models BMID000000140959: Biosynthesis of vancomycin group antibiotics
Organism: Francisella philomiragia subsp. philomiragia (strain ATCC 25017)
1 reaction and 1 gene.
The model assigns no subsystems; reactions are grouped by the KEGG pathway of their KEGG reaction, so a group may be only a fragment of its pathway. Arrows are two-way because the pipeline did not curate directions.

1. dTDPglucose 4,6-hydro-lyase, EC 4.2.1.46
   H2O + dTDP-4-dehydro-6-deoxy-alpha-D-glucose <=> dTDP-alpha-D-glucose  (intracellular)
   Genes: Fphi_1253